DNA replication - Pseudoalteromonas sp. R3
KEGG pathway psrr03030
Organism: Pseudoalteromonas sp. R3 (Prokaryotes > Bacteria > other Gammaproteobacteria > Pseudoalteromonas)
Genes are placed on KEGG's reference pathway by orthology. The organism may not use every step.
Class: Genetic Information Processing > Replication and repair

A complex network of interacting proteins and enzymes is required for DNA replication. Generally, DNA replication follows a multistep enzymatic pathway. At the DNA replication fork, a DNA helicase (DnaB or MCM complex) precedes the DNA synthetic machinery and unwinds the duplex parental DNA in cooperation with the SSB or RPA. On the leading strand, replication occurs continuously in a 5 to 3 direction, whereas on the lagging strand, DNA replication occurs discontinuously by synthesis and joining of short Okazaki fragments. In prokaryotes, the leading strand replication apparatus consists of a DNA polymerase (pol III core), a sliding clamp (beta), and a clamp loader (gamma delta complex). The DNA primase (DnaG) is needed to form RNA primers. Normally, during replication of the lagging-strand DNA template, an RNA primer is removed either by an RNase H or by the 5 to 3 exonuclease activity of DNA pol I, and the DNA ligase joins the Okazaki fragments. In eukaryotes, three DNA polymerases (alpha, delta, and epsilon) have been identified. DNA primase forms a permanent complex with DNA polymerase alpha. PCNA and RFC function as a clamp and a clamp loader. FEN 1 and RNase H1 remove the RNA from the Okazaki fragments and DNA ligase I joins the DNA.

Genes:
ELR70_16350: 3'-5' exonuclease [K02342; EC 2.7.7.7]
ELR70_19845: DNA polymerase III subunit epsilon [K02342; EC 2.7.7.7]
ELR70_21950: 3'-5' exonuclease [K02342; EC 2.7.7.7]
ELR70_18375: DNA polymerase III subunit alpha [K02337; EC 2.7.7.7]
ELR70_16815: DNA polymerase III subunit gamma/tau [K02343; EC 2.7.7.7]
holB (ELR70_16615): (GenBank) DNA polymerase III subunit delta' [K02341; EC 2.7.7.7]
ELR70_08055: DNA polymerase III subunit chi [K02339; EC 2.7.7.7]
ELR70_04915: DNA polymerase III subunit beta [K02338; EC 2.7.7.7]
dnaB (ELR70_06185): (GenBank) replicative DNA helicase [K02314; EC 5.6.2.3]
ssb (ELR70_06745): (GenBank) single-stranded DNA-binding protein [K03111]
ssb (ELR70_17785): (GenBank) single-stranded DNA-binding protein [K03111]
ELR70_19850: ribonuclease HI [K03469; EC 3.1.26.4]
ELR70_18380: ribonuclease HII [K03470; EC 3.1.26.4]
polA (ELR70_23110): (GenBank) DNA polymerase I [K02335; EC 2.7.7.7]
ligA (ELR70_09265): (GenBank) NAD-dependent DNA ligase LigA [K01972; EC 6.5.1.2]
